One subsystem of AGORA 1.03 Cetobacterium somerae ATCC BAA-47401, a genome-scale metabolic model of Cetobacterium somerae ATCC BAA-47401: 16 reactions and 23 genes.

- ATP + 2-deoxy-D-ribose => 2-deoxy-D-ribose 5-phosphate(2-) + ADP + proton in the cytosol. Deoxyribokinase (EC 2.7.1.15), encoded by g.209858.CDS.1621 or g.209858.CDS.646.
- 2-deoxy-D-ribose 5-phosphate(2-) <=> acetaldehyde + Glyceraldehyde 3-phosphate in the cytosol. 2-Deoxy-D-ribose-5-phosphate acetaldehyde-lyase, encoded by g.209858.CDS.240.
- 2-Dehydro-3-deoxy-D-gluconate 6-phosphate <=> Glyceraldehyde 3-phosphate + pyruvate in the cytosol. 2-dehydro-3-deoxy-D-gluconate-6-phosphate, encoded by g.209858.CDS.2829 and g.209858.CDS.2829.
- Glyceraldehyde 3-phosphate + Sedoheptulose 7-phosphate <=> D-Erythrose 4-phosphate + D-Fructose 6-phosphate in the cytosol. Transaldolase (EC 2.2.1.2), encoded by g.209858.CDS.444.
- Sedoheptulose 1,7-bisphosphate <=> Dihydroxyacetone phosphate + D-Erythrose 4-phosphate in the cytosol. Sedoheptulose 1,7-bisphosphate D-glyceraldehyde-3-phosphate-lyase (EC 4.1.2, 4.1.2.13), encoded by g.209858.CDS.375 or g.209858.CDS.2372 or g.209858.CDS.224.
- D-Erythrose 4-phosphate + D-xylulose 5-phosphate(2-) <=> D-Fructose 6-phosphate + Glyceraldehyde 3-phosphate in the cytosol. Transketolase (EC 2.2.1.1), encoded by (g.209858.CDS.1245 or g.209858.CDS.522) or (g.209858.CDS.1690 or g.209858.CDS.650).
- alpha-D-Ribose 5-phosphate + D-xylulose 5-phosphate(2-) <=> Glyceraldehyde 3-phosphate + Sedoheptulose 7-phosphate in the cytosol. Transketolase (EC 2.2.1.1), encoded by (g.209858.CDS.1245 or g.209858.CDS.522) or (g.209858.CDS.1690 or g.209858.CDS.650).
- ATP + Sedoheptulose 7-phosphate => ADP + proton + Sedoheptulose 1,7-bisphosphate in the cytosol. ATPSedoheptulose 7-phosphate 1-phosphotransferase (EC 2.7.1, 2.7.1.11), encoded by g.209858.CDS.1196 or g.209858.CDS.1183.
- 2-Deoxy-D-ribose 1-phosphate <=> 2-deoxy-D-ribose 5-phosphate(2-) in the cytosol. 2-Deoxy-D-Ribose 1-Phosphate 1, 5-Phosphomutase Ec:5.4.2.7, encoded by g.209858.CDS.2238 or g.209858.CDS.2739.
- 6-phospho-D-glucono-1,5-lactone + Water => 6-Phospho-D-gluconate + proton in the cytosol. 6-Phosphogluconolactonase (EC 3.1.1.31), encoded by g.209858.CDS.2126.
- alpha-D-Ribose 1-phosphate <=> alpha-D-Ribose 5-phosphate in the cytosol. Phosphopentomutase (EC 5.4.2, 5.4.2.2, 5.4.2.7), encoded by g.209858.CDS.2238 or g.209858.CDS.2739.
- ATP + alpha-D-Ribose 5-phosphate <=> AMP + proton + 5-Phospho-alpha-D-ribose 1-diphosphate in the cytosol. Phosphoribosylpyrophosphate Synthetase (EC 2.7.6.1), encoded by g.209858.CDS.136.
- alpha-D-Ribose 5-phosphate <=> D-ribulose 5-phosphate(2-) in the cytosol. Ribose-5-Phosphate Isomerase (EC 5.3.1.6), encoded by g.209858.CDS.749.
- D-ribulose 5-phosphate(2-) <=> D-xylulose 5-phosphate(2-) in the cytosol. Ribulose 5-Phosphate 3-Epimerase (EC 5.1.3.1), encoded by g.209858.CDS.189 or (g.209858.CDS.2010 or g.209858.CDS.1868).
- ATP + D-ribose => ADP + proton + alpha-D-Ribose 5-phosphate in the cytosol. Ribokinase (EC 2.7.1.15), encoded by g.209858.CDS.1621 or g.209858.CDS.646.
- ATP + D-ribulose => ADP + proton + D-ribulose 5-phosphate(2-) in the cytosol. D-Ribulokinase, encoded by g.209858.CDS.84.

Subsystem: Pentose phosphate pathway